MAGs_co_1157 (ParkinsonLab/ChickenGIT_modeling): PWY-8427
Organism: an organism or community that the file does not name
12 reactions and 1 gene.

reaction | equation | compartment | EC | gene rule | PMID
rxn05330_c0: (3R)-3-Hydroxybutanoyl-[acyl-carrier-protein] hydro-lyase | D-3-Hydroxyhexanoyl-[acp] <=> H2O + (2E)-Hexenoyl-[acp] | cytosol | 2.3.1.85, 2.3.1.86 | MAGs_co_1157_fna28_11618_10026 | -
rxn05332_c0: (3R)-3-Hydroxypalmitoyl-[acyl-carrier-protein] hydro-lyase | R-3-hydroxypalmitoyl-acyl-carrierprotein- <=> H2O + (2E)-Hexadecenoyl-[acp] | cytosol | 2.3.1.85, 2.3.1.86 | MAGs_co_1157_fna28_11618_10026 | -
rxn05334_c0: (3R)-3-Hydroxybutanoyl-[acyl-carrier-protein] hydro-lyase | (R)-3-Hydroxyoctanoyl-[acyl-carrier protein] => H2O + (2E)-Octenoyl-[acp] | cytosol | 2.3.1.85, 2.3.1.86 | MAGs_co_1157_fna28_11618_10026 | -
rxn05335_c0: (3R)-3-Hydroxypalmitoyl-[acyl-carrier-protein] hydro-lyase | HMA <=> H2O + (2E)-Tetradecenoyl-[acp] | cytosol | 2.3.1.85, 2.3.1.86 | MAGs_co_1157_fna28_11618_10026 | -
rxn05336_c0: (3R)-3-Hydroxypalmitoyl-[acyl-carrier-protein]:NADP+ oxidoreductase | NADP + R-3-hydroxypalmitoyl-acyl-carrierprotein- <=> H+ + NADPH + 3-oxohexadecanoyl-acp | cytosol | 2.3.1.85, 2.3.1.86 | MAGs_co_1157_fna28_11618_10026 | -
rxn05337_c0: (3R)-3-Hydroxyhexanoyl-[acyl-carrier-protein]:NADP+ oxidoreductase | NADP + D-3-Hydroxyhexanoyl-[acp] <=> H+ + NADPH + 3-Oxohexanoyl-[acp] | cytosol | 2.3.1.85, 2.3.1.86 | MAGs_co_1157_fna28_11618_10026 | -
rxn05338_c0: (3R)-3-Hydroxydecanoyl-[acyl-carrier-protein]:NADP+ oxidoreductase | H+ + NADPH + 3-oxodecanoyl-acp => NADP + (R)-3-Hydroxydecanoyl-[acyl-carrier protein] | cytosol | 2.3.1.85, 2.3.1.86 | MAGs_co_1157_fna28_11618_10026 | -
rxn05333_c0: (3R)-3-Hydroxybutanoyl-[acyl-carrier-protein] hydro-lyase | (R)-3-Hydroxydecanoyl-[acyl-carrier protein] <=> H2O + (2E)-Decenoyl-[acp] | cytosol | 2.3.1.85, 2.3.1.86 | MAGs_co_1157_fna28_11618_10026 | -
rxn05339_c0: (3R)-3-Hydroxybutanoyl-[acyl-carrier protein]:NADP+ oxidoreductase | NADP + (R)-3-Hydroxybutanoyl-[acyl-carrier protein] <=> H+ + NADPH + Acetoacetyl-ACP | cytosol | 2.3.1.85, 2.3.1.86 | MAGs_co_1157_fna28_11618_10026 | -
rxn05340_c0: (3R)-3-Hydroxydodecanoyl-[acyl-carrier-protein]:NADP+ oxidoreductase | NADP + D-3-Hydroxydodecanoyl-[acp] <=> H+ + NADPH + 3-oxododecanoyl-acp | cytosol | 2.3.1.85, 2.3.1.86 | MAGs_co_1157_fna28_11618_10026 | -
rxn05341_c0: (3R)-3-Hydroxyoctanoyl-[acyl-carrier-protein]:NADP+ oxidoreductase | NADP + (R)-3-Hydroxyoctanoyl-[acyl-carrier protein] <=> H+ + NADPH + 3-oxooctanoyl-acp | cytosol | 2.3.1.85, 2.3.1.86 | MAGs_co_1157_fna28_11618_10026 | -
rxn05342_c0: (3R)-3-Hydroxytetradecanoyl-[acyl-carrier-protein]:NADP+ oxidoreductase | NADP + HMA <=> H+ + NADPH + 3-oxotetradecanoyl-acp | cytosol | 2.3.1.85, 2.3.1.86 | MAGs_co_1157_fna28_11618_10026 | -